Generated by homology with MetaCyc database (JunGeng/Microbiota-D3): ethylene biosynthesis V (engineered)
Organism: Acidaminococcus intestini
5 reactions and 4 genes.

1. citrate hydro-lyase;citrate dehydratase;citrate hydro-lyase (cis-aconitate-forming);aconitase;aconitate hydratase;Cytoplasmic aconitate hydratase (ACONITATEDEHYDR-RXN)
   citrate <=> cis-aconitate + H2O  (system)
   Genes: NQ562_RS02980

2. D-threo-isocitrate hydro-lyase (cis-aconitate-forming);aconitate hydratase;aconitase (ACONITATEHYDR-RXN)
   cis-aconitate + H2O <=> D-threo-isocitrate  (system)
   Genes: NQ562_RS02980

3. isocitrate dehydrogenase;NADP-dependent isocitrate dehydrogenase;NADP+-dependent isocitrate dehydrogenase (ISOCITDEH-RXN), EC 1.1.1.42
   NADP+ + D-threo-isocitrate <=> 2-oxoglutarate + CO2 + NADPH  (system)
   Genes: NQ562_RS09015

4. 2,3-bisphosphoglycerate-independent phosphoglycerate mutase;2,3-bisphosphoglycerate-dependent phosphoglycerate mutase;cofactor-independent phosphoglycerate mutase (3PGAREARR-RXN), EC 5.4.2.12
   2-phospho-D-glycerate <=> 3-phospho-D-glycerate  (system)
   Genes: gpmI

5. enolase;phosphoglycerate enolase;phosphopyruvate hydratase (2PGADEHYDRAT-RXN), EC 4.2.1.11
   2-phospho-D-glycerate <=> phosphoenolpyruvate + H2O  (system)
   Genes: eno